Pathway: Pentose and glucuronate interconversions - Plasmodium falciparum Dd2
KEGG pathway pfd00040
Organism: Plasmodium falciparum Dd2 (Eukaryotes > Protists > Alveolates > Apicomplexans)
Genes are placed on KEGG's reference pathway by orthology. The organism may not use every step.
Class: Metabolism > Carbohydrate metabolism

Reactions
  D-Glucose 1-phosphate => UDP-glucose. UTP + D-Glucose 1-phosphate <=> Diphosphate + UDP-glucose (R00289, EC 2.7.7.64). Catalysed by UDP-sugar pyrophosphorylase: PFDG_01194.
  D-Glucuronate 1-phosphate <=> UDP-glucuronate. UTP + D-Glucuronate 1-phosphate <=> Diphosphate + UDP-glucuronate (R01381, EC 2.7.7.64). Catalysed by UDP-sugar pyrophosphorylase: PFDG_01194.
  D-Ribulose 5-phosphate <=> D-Xylulose 5-phosphate (R01529, EC 5.1.3.1). Catalysed by ribulose-phosphate 3-epimerase: PFDG_00206.
